iCN718 strain model 470.1864: Intracellular source/sink
Organism: Acinetobacter baumannii strain 470.1864
1 reaction.

Boundary reactions, cytosol, enters the system: Acyl carrier protein.